A KEGG organism pathway
Organism: Rhizobium leguminosarum bv. trifolii WSM1689 (Prokaryotes > Bacteria > Alphaproteobacteria > Rhizobium)
Genes are placed on KEGG's reference pathway by orthology. The organism may not use every step.

[Reactions]
Sulfate => Adenylyl sulfate. ATP + Sulfate <=> Diphosphate + Adenylyl sulfate (R00529, EC 2.7.7.4). Catalysed by sulfate adenylyltransferase subunit 1: RLEG3_14815; sulfate adenylyltransferase subunit 2: RLEG3_14820.
3'-Phosphoadenylyl sulfate => Sulfite. Thioredoxin + 3'-Phosphoadenylyl sulfate <=> Thioredoxin disulfide + Sulfite + Adenosine 3',5'-bisphosphate (R02021, EC 1.8.4.8). Catalysed by phosphoadenosine phosphosulfate reductase: RLEG3_14825.
Sulfite => Hydrogen sulfide. Hydrogen sulfide + 3 NADP+ + 3 H2O <=> Sulfite + 3 NADPH + 3 H+ (R00858, EC 1.8.1.2). Catalysed by sulfite reductase (NADPH) hemoprotein beta-component: RLEG3_19605.
Hydrogen sulfide => L-Cysteine. O-Acetyl-L-serine + Hydrogen sulfide <=> L-Cysteine + Acetate (R00897, EC 2.5.1.47). Catalysed by cysteine synthase: RLEG3_18190, RLEG3_34200.

This pathway is Sulfur cycle - Rhizobium leguminosarum bv. trifolii WSM1689.
KEGG pathway rlb01320
Class: Pathway map

[Modules complete in this genome]
Cysteine biosynthesis, serine => cysteine (M00021)
